One subsystem of Path2Models BMID000000140401, a genome-scale metabolic model of Geobacter sp. (strain M18): 6 reactions and 28 genes.
The model assigns no subsystems; reactions are grouped by the KEGG pathway of their KEGG reaction, so a group may be only a fragment of its pathway. Arrows are two-way because the pipeline did not curate directions.

- H(+) + ADP + phosphate + UDP-N-acetylmuramoyl-L-alanyl-D-glutamate(4-) <=> UDP-N-acetylmuramoyl-L-alaninate(3-) + ATP + D-glutamate in the intracellular. UDP-N-acetylmuramoyl-L-alanine:D-glutamate ligase(ADP-forming) (EC 6.3.2.9), encoded by GM18_3889 or MetaCyc_GHZL_3961_MONOMER.
- L-glutamate <=> D-glutamate in the intracellular. glutamate racemase (EC 5.1.1.3), encoded by GM18_0312 or MetaCyc_GHZL_320_MONOMER.
- H(+) + UDP-N-acetylmuramoyl-L-alaninate(3-) + ADP + phosphate <=> ATP + L-alanine zwitterion + UDP-N-acetyl-alpha-D-muramate in the intracellular. UDP-N-acetylmuramate:L-alanine ligase (ADP-forming) (EC 6.3.2.8), encoded by GM18_3886 or MetaCyc_GHZL_3958_MONOMER.
- H2O + L-glutamine zwitterion <=> NH4(+) + L-glutamate in the intracellular. L-Glutamine amidohydrolase (EC 1.4.1.13, 1.4.7.1, 3.5.1.2, 3.5.1.38, 4.3.3.6, 6.3.5.4, 6.3.5.5), encoded by GM18_3048 or GM18_3050 or MetaCyc_GHZL_19_MONOMER or MetaCyc_GHZL_1488_MONOMER or MetaCyc_GHZL_1707_MONOMER or MetaCyc_GHZL_1758_MONOMER or MetaCyc_GHZL_1760_MONOMER or MetaCyc_GHZL_1472_MONOMER or MetaCyc_GHZL_2773_MONOMER.
- H2O + NAD(+) + L-glutamate <=> H(+) + NADH(2-) + NH4(+) + 2-oxoglutarate in the intracellular. L-glutamate:NAD+ oxidoreductase (deaminating) (EC 1.4.1.2, 1.4.1.3, 1.4.1.4), encoded by GM18_0357 or GM18_1246 or GM18_2186 or GM18_2656 or GM18_3917 or GM18_0019 or GM18_2726 or GM18_3370 or MetaCyc_GHZL_365_MONOMER or MetaCyc_GHZL_1279_MONOMER or MetaCyc_GHZL_2227_MONOMER or MetaCyc_GHZL_2704_MONOMER.
- H2O + NADP(+) + L-glutamate <=> H(+) + NH4(+) + 2-oxoglutarate + NADPH in the intracellular. L-Glutamate:NADP+ oxidoreductase (deaminating) (EC 1.4.1.13, 1.4.1.2, 1.4.1.3, 1.4.1.4), encoded by GM18_3917 or GM18_0019 or GM18_0357 or GM18_1246 or GM18_2186 or GM18_2656 or GM18_2726 or GM18_3370 or MetaCyc_GHZL_3991_MONOMER or MetaCyc_GHZL_19_MONOMER.

Subsystem: D-Glutamine and D-glutamate metabolism